Pentose phosphate pathway in Rothia mucilaginosa NUM Rm6536
Subsystem of AGORA2 Rothia mucilaginosa NUM Rm6536, a genome-scale metabolic model of Rothia mucilaginosa NUM Rm6536, version 2.01. It holds 14 reactions and 15 genes.

- Gluconolactone + Water <-> D-gluconate + proton in the cytosol. D-Glucono-1,5-lactone lactonohydrolase (EC 3.1.1.17), encoded by Rothia_mucilaginosa_NUM_Rm6536__.RAST.CDS.62 or Rothia_mucilaginosa_NUM_Rm6536__.RAST.CDS.53 or Rothia_mucilaginosa_NUM_Rm6536__.RAST.CDS.61 or Rothia_mucilaginosa_NUM_Rm6536__.RAST.CDS.58 or Rothia_mucilaginosa_NUM_Rm6536__.RAST.CDS.60.
- beta-D-glucose 6-phosphate + Nicotinamide adenine dinucleotide phosphate <-> 6-phospho-D-glucono-1,5-lactone + proton + Nicotinamide adenine dinucleotide phosphate - reduced in the cytosol. beta-D-Glucose-6-phosphateNADP+ 1-oxoreductase (EC 1.1.1.49), encoded by Rothia_mucilaginosa_NUM_Rm6536__.RAST.CDS.1751.
- D-Glucose 6-phosphate + Nicotinamide adenine dinucleotide phosphate <-> 6-phospho-D-glucono-1,5-lactone + proton + Nicotinamide adenine dinucleotide phosphate - reduced in the cytosol. Glucose 6-Phosphate Dehydrogenase (EC 1.1.1.363, 1.1.1.49), encoded by Rothia_mucilaginosa_NUM_Rm6536__.RAST.CDS.1751.
- 6-phospho-D-glucono-1,5-lactone + Water -> 6-Phospho-D-gluconate + proton in the cytosol. 6-Phosphogluconolactonase (EC 3.1.1.31), encoded by Rothia_mucilaginosa_NUM_Rm6536__.RAST.CDS.1753.
- 6-Phospho-D-gluconate + Nicotinamide adenine dinucleotide phosphate -> Carbon dioxide + Nicotinamide adenine dinucleotide phosphate - reduced + D-ribulose 5-phosphate(2-) in the cytosol. Phosphogluconate Dehydrogenase (EC 1.1.1.351, 1.1.1.44), encoded by Rothia_mucilaginosa_NUM_Rm6536__.RAST.CDS.1474.
- D-ribulose 5-phosphate(2-) <-> D-xylulose 5-phosphate(2-) in the cytosol. Ribulose 5-Phosphate 3-Epimerase (EC 5.1.3.1), encoded by Rothia_mucilaginosa_NUM_Rm6536__.RAST.CDS.1459.
- alpha-D-Ribose 5-phosphate + D-xylulose 5-phosphate(2-) <-> Glyceraldehyde 3-phosphate + Sedoheptulose 7-phosphate in the cytosol. Transketolase (EC 2.2.1.1), encoded by Rothia_mucilaginosa_NUM_Rm6536__.RAST.CDS.1749.
- Glyceraldehyde 3-phosphate + Sedoheptulose 7-phosphate <-> D-Erythrose 4-phosphate + D-Fructose 6-phosphate in the cytosol. Transaldolase (EC 2.2.1.2), encoded by Rothia_mucilaginosa_NUM_Rm6536__.RAST.CDS.1750.
- Sedoheptulose 1,7-bisphosphate <-> Dihydroxyacetone phosphate + D-Erythrose 4-phosphate in the cytosol. Sedoheptulose 1,7-bisphosphate D-glyceraldehyde-3-phosphate-lyase (EC 4.1.2.13), encoded by Rothia_mucilaginosa_NUM_Rm6536__.RAST.CDS.839.
- D-Erythrose 4-phosphate + D-xylulose 5-phosphate(2-) <-> D-Fructose 6-phosphate + Glyceraldehyde 3-phosphate in the cytosol. Transketolase (EC 2.2.1.1), encoded by Rothia_mucilaginosa_NUM_Rm6536__.RAST.CDS.1749.
- ATP + Sedoheptulose 7-phosphate -> ADP + proton + Sedoheptulose 1,7-bisphosphate in the cytosol. ATPSedoheptulose 7-phosphate 1-phosphotransferase (EC 2.7.1.11), encoded by Rothia_mucilaginosa_NUM_Rm6536__.RAST.CDS.1143.
- alpha-D-Ribose 5-phosphate <-> D-ribulose 5-phosphate(2-) in the cytosol. Ribose-5-Phosphate Isomerase (EC 5.3.1.6), encoded by Rothia_mucilaginosa_NUM_Rm6536__.RAST.CDS.1532.
- 6-Phospho-D-gluconate + Nicotinamide adenine dinucleotide -> Carbon dioxide + Nicotinamide adenine dinucleotide - reduced + D-ribulose 5-phosphate(2-) in the cytosol. phosphogluconate dehydrogenase, NAD-dependent, encoded by Rothia_mucilaginosa_NUM_Rm6536__.RAST.CDS.1474.
- ATP + alpha-D-Ribose 5-phosphate <-> AMP + proton + 5-Phospho-alpha-D-ribose 1-diphosphate in the cytosol. Phosphoribosylpyrophosphate Synthetase (EC 2.7.6.1), encoded by Rothia_mucilaginosa_NUM_Rm6536__.RAST.CDS.394.